Ruminococcus_lactaris (ChildrenGutMicrobialGEMs): Starch and sucrose metabolism
Organism: [Ruminococcus] lactaris
3 reactions.

1. Sucrose:orthophosphate alpha-D-glucosyltransferase, EC 2.4.1.7
   H+ + Phosphate + Sucrose <=> Glucose-1-phosphate + D-Fructose  (cyrosol)

2. ATP:alpha-D-glucose-1-phosphate adenyltransferase, EC 2.7.7.27
   ATP + Glucose-1-phosphate <=> PPi + ADPglucose  (cyrosol)

3. alpha-D-Glucoside glucohydrolase, EC 3.2.1.20
   H2O + Maltose => 2 D-Glucose  (cyrosol)